A KEGG organism pathway
Organism: Mycobacterium tuberculosis BT2 (Prokaryotes > Bacteria > Actinomycetota > Mycobacterium)
Projected from a reference pathway through KEGG orthologs, so not all of it need apply to this organism.

[Reactions]
  Dolichyl phosphate D-mannose + [Protein]-L-serine => (Man)1 (Ser/Thr)1. Dolichyl phosphate D-mannose + [Protein]-L-serine <=> Dolichyl phosphate + G13027 (R07620, EC 2.4.1.109). Catalysed by dolichyl-phosphate-mannose-protein mannosyltransferase: HKBT2_1059.

Name of this pathway: Mannose type O-glycan biosynthesis - Mycobacterium tuberculosis BT2
KEGG pathway mtuu00515
Class: Metabolism > Glycan biosynthesis and metabolism
